Phycisphaera-mikurensis (paromita98/RECONSTRUCTION-OF-GENOME-SCALE-METABOLIC-MODEL): pyruvate fermentation to (S)-acetoin
Organism: Phycisphaera mikurensis
8 reactions and 2 genes.

reaction | equation | compartment | EC | gene rule | PMID
Acetoin:NAD+ oxidoreductase | NAD + ACTN ⇌ H+ + NADH + DTYL | cytosol | 1.1.1.304 | - | -
pyruvate:pyruvate acetaldehydetransferase (decarboxylating) | 2 Pyruvate + H+ → CO2 + ALCTT | cytosol | 2.2.1.6, 4.1.3.18 | NC_017080_1_2237803_2239542 | -
2-Acetolactate pyruvate-lyase (carboxylating) | ALCTT + TPP ⇌ Pyruvate + 2-Hydroxyethyl-ThPP | cytosol | 2.2.1.6, 4.1.3.18 | NC_017080_1_2237803_2239542 | -
pyruvate:thiamin diphosphate acetaldehydetransferase (decarboxylating) | Pyruvate + H+ + TPP → CO2 + 2-Hydroxyethyl-ThPP | cytosol | 2.2.1.6, 4.1.3.18 | NC_017080_1_2237803_2239542 and NC_017080_1_33250_32198 | -
(S)-2-Aceto-2-hydroxybutanoate pyruvate-lyase (carboxylating) | 2-Hydroxyethyl-ThPP + 2-Oxobutyrate ⇌ TPP + 2-Aceto-2-hydroxybutanoate | cytosol | 2.2.1.6, 4.1.3.18 | NC_017080_1_2237803_2239542 | -
(S)-2-Acetolactate pyruvate-lyase (carboxylating) | TPP + (2S)-2-hydroxy-2-methyl-3-oxobutanoate ⇌ Pyruvate + 2-Hydroxyethyl-ThPP | cytosol | 2.2.1.6, 4.1.3.18 | NC_017080_1_2237803_2239542 | -
pyruvate:2-oxobutanoate acetaldehydetransferase (decarboxylating) | Pyruvate + H+ + 2-Oxobutyrate → CO2 + 2-Aceto-2-hydroxybutanoate | cytosol | 2.2.1.6, 4.1.3.18 | NC_017080_1_2237803_2239542 | -
pyruvate:pyruvate acetaldehydetransferase (decarboxylating) | 2 Pyruvate + H+ → CO2 + (2S)-2-hydroxy-2-methyl-3-oxobutanoate | cytosol | 2.2.1.6, 4.1.3.18 | NC_017080_1_2237803_2239542 | -

Genes: NC_017080_1_2237803_2239542, NC_017080_1_33250_32198